One subsystem of iAalg (maureencarey/paradigm), a genome-scale metabolic model of an organism or community that the file does not name: 4 reactions and 2 genes.
The model file names no subsystems; reactions are grouped by the subsystem or pathway that their identifiers have in BiGG, VMH, KEGG or MetaCyc, so a group may be only a fragment of its pathway.

1. Hydroxymethylglutaryl CoA reductase, EC 1.1.1.34
   Coenzyme A + R Mevalonate + 2 Nicotinamide adenine dinucleotide phosphate → 2 H+ + Hydroxymethylglutaryl CoA C27H39N7O20P3S + 2 Nicotinamide adenine dinucleotide phosphate - reduced  (cytoplasm)
   MetaNetX MNXR100659

2. Mevalonate kinase  atp, EC 2.7.1.36
   ATP + R Mevalonate → R 5 Phosphomevalonate + ADP + H+  (cytoplasm)
   Genes: H312_03433
   Rhea 17065, 17068; KEGG R02245; MetaNetX MNXR101495

3. Phosphomevalonate kinase, EC 2.7.4.2
   R 5 Phosphomevalonate + ATP → R 5 Diphosphomevalonate + ADP  (cytoplasm)
   Genes: H312_01950
   Rhea 16344, 16341; KEGG R03245; MetaNetX MNXR103043

4. Diphosphomevalonate decarboxylase, EC 4.1.1.33
   R 5 Diphosphomevalonate + ATP → ADP + CO2 + Isopentenyl diphosphate + Phosphate  (cytoplasm)
   Rhea 23734, 23732; KEGG R01121; MetaNetX MNXR97776

Genes: H312_01950, H312_03433

Subsystem: Sterol Biosynthesis